Terpenoid backbone biosynthesis in an organism or community that the file does not name
Subsystem of SRR9206076.asm1 (Gibbons-Lab/2021_microbiome_course_data), a genome-scale metabolic model of an organism or community that the file does not name. It holds 3 reactions and 3 genes.
The model file names no subsystems; reactions are grouped by the subsystem or pathway that their identifiers have in BiGG, VMH, KEGG or MetaCyc, so a group may be only a fragment of its pathway.

1. Geranylgeranyltranstransferase, EC 2.5.1.81
   Geranylgeranyl diphosphate + Isopentenyl diphosphate => All trans Pentaprenyl diphosphate + Diphosphate  (cytosol)
   Genes: k141_127_6 or k141_283_225

2. Trans pentaprenyltranstransferase, EC 2.5.1.-
   Isopentenyl diphosphate + All trans Pentaprenyl diphosphate => All trans Hexaprenyl diphosphate + Diphosphate  (cytosol)
   Genes: k141_127_6

3. 2C-methyl-D-erythritol 2,4 cyclodiphosphate dehydratase
   2-C-methyl-D-erythritol 2,4-cyclodiphosphate + Nicotinamide adenine dinucleotide phosphate - reduced => 1-hydroxy-2-methyl-2-(E)-butenyl 4-diphosphate + H2O + Nicotinamide adenine dinucleotide phosphate  (cytosol)
   Genes: k141_105_2